One subsystem of Ec_iJR904 (demilappa/WorkshopTest1), a genome-scale metabolic model of Escherichia coli str. K-12 substr. MG1655: 5 reactions and 11 genes.

1. glutamine synthetase, EC 6.3.1.2
   ATP + L-Glutamate + Ammonium => ADP + L-Glutamine + H+ + Phosphate  (cytoplasm)
   Genes: glnA [b3870] or puuA [b1297]

2. glutaminase, EC 3.5.1.2
   L-Glutamine + H2O => L-Glutamate + Ammonium  (cytoplasm)
   Genes: ansB [b2957] or glsA [b0485] or pabB [b1812] or glsB [b1524]

3. Glutamate Decarboxylase, EC 4.1.1.15
   L-Glutamate + H+ => 4-Aminobutanoate + CO2  (cytoplasm)
   Genes: gadA [b3517] or gadB [b1493]
   Note: JLR- added h to balance

4. glutamate dehydrogenase (NADP), EC 1.4.1.4
   L-Glutamate + H2O + NADP+ <=> 2-Oxoglutarate + H+ + NADPH + Ammonium  (cytoplasm)
   Genes: gdhA [b1761]

5. glutamate synthase (NADPH), EC 1.4.1.13
   2-Oxoglutarate + L-Glutamine + H+ + NADPH => 2 L-Glutamate + NADP+  (cytoplasm)
   Genes: gltB [b3212] and gltD [b3213]

Genes: glnA, puuA, gadA, gadB, gdhA, ansB, glsA, pabB, glsB, gltB, gltD

Subsystem: Glutamate metabolism